Pyrimidine metabolism - Pasteurella multocida 36950
KEGG pathway pmp00240
Organism: Pasteurella multocida 36950 (Prokaryotes > Bacteria > other Gammaproteobacteria > Pasteurella)
Projected from a reference pathway through KEGG orthologs, so not all of it need apply to this organism.
Class: Metabolism > Nucleotide metabolism

## Pyrimidine deoxyribonucleotide biosynthesis, UDP => dTTP (module M00938, complete in this genome)
(1) UDP => dUDP. dUDP + Thioredoxin disulfide + H2O <=> Thioredoxin + UDP (R02018, EC 1.17.4.1). Catalysed by ribonucleoside-diphosphate reductase alpha chain: nrdA (Pmu_07840); ribonucleoside-diphosphate reductase beta chain: nrdB (Pmu_07860).
(2) dUDP <=> dUTP. ATP + dUDP <=> ADP + dUTP (R02331, EC 2.7.4.6). Catalysed by nucleoside-diphosphate kinase: ndk (Pmu_01320).
(3) dUTP => dUMP. dUTP + H2O <=> dUMP + Diphosphate (R02100, EC 3.6.1.23). Catalysed by dUTP diphosphatase: dut (Pmu_00080).
(4) dUMP => dTMP. dUMP + 5,10-Methylenetetrahydrofolate <=> Dihydrofolate + dTMP (R02101, EC 2.1.1.45). Catalysed by thymidylate synthase: thyA (Pmu_12400).
(5) dTMP => dTDP. ATP + dTMP <=> ADP + dTDP (R02094, EC 2.7.4.9). Catalysed by dTMP kinase: tmk (Pmu_21050).
(6) dTDP <=> dTTP. ATP + dTDP <=> ADP + dTTP (R02093, EC 2.7.4.6). Catalysed by nucleoside-diphosphate kinase: ndk.

## Pyrimidine ribonucleotide biosynthesis, UMP => UDP/UTP,CDP/CTP (module M00052, complete in this genome)
(1) UMP <=> UDP. ATP + UMP <=> ADP + UDP (R00158, EC 2.7.4.22). Catalysed by uridylate kinase: pyrH (Pmu_13590).
(2) UDP <=> UTP. ATP + UDP <=> ADP + UTP (R00156, EC 2.7.4.6). Catalysed by nucleoside-diphosphate kinase: ndk.
(3) UTP => CTP. ATP + UTP + Ammonia <=> ADP + Orthophosphate + CTP (R00571, EC 6.3.4.2). Catalysed by CTP synthase: pyrG (Pmu_14620). Alternatively: ATP + UTP + L-Glutamine + H2O <=> ADP + Orthophosphate + CTP + L-Glutamate (R00573, EC 6.3.4.2). Catalysed by CTP synthase: pyrG.
(4) CTP <=> CDP. ATP + CDP <=> ADP + CTP (R00570, EC 2.7.4.6). Catalysed by nucleoside-diphosphate kinase: ndk.

## Deoxyribonucleotide biosynthesis, ADP/GDP/CDP/UDP => dATP/dGTP/dCTP/dUTP (module M00053, complete in this genome)
(1) ADP => dADP. dADP + Thioredoxin disulfide + H2O <=> Thioredoxin + ADP (R02017, EC 1.17.4.1). Catalysed by ribonucleoside-diphosphate reductase alpha chain: nrdA; ribonucleoside-diphosphate reductase beta chain: nrdB.
(2) dADP => dATP. ATP + dADP <=> ADP + dATP (R01137, EC 2.7.4.6). Catalysed by nucleoside-diphosphate kinase: ndk.
(3) New starting compound: GDP => dGDP. dGDP + Thioredoxin disulfide + H2O <=> GDP + Thioredoxin (R02019, EC 1.17.4.1). Catalysed by ribonucleoside-diphosphate reductase alpha chain: nrdA; ribonucleoside-diphosphate reductase beta chain: nrdB.
(4) dGDP => dGTP. ATP + dGDP <=> ADP + dGTP (R01857, EC 2.7.4.6). Catalysed by nucleoside-diphosphate kinase: ndk.
(5) New starting compound: CDP => dCDP. dCDP + Thioredoxin disulfide + H2O <=> Thioredoxin + CDP (R02024, EC 1.17.4.1). Catalysed by ribonucleoside-diphosphate reductase alpha chain: nrdA; ribonucleoside-diphosphate reductase beta chain: nrdB.
(6) dCDP <=> dCTP. ATP + dCDP <=> ADP + dCTP (R02326, EC 2.7.4.6). Catalysed by nucleoside-diphosphate kinase: ndk.
(7) New starting compound: UDP => dUDP. Reaction R02018 (nrdA, nrdB), as in step 1 of module M00938.
(8) dUDP <=> dUTP. Reaction R02331 (ndk), as in step 2 of module M00938.

## De novo pyrimidine biosynthesis, glutamine (+ PRPP) => UMP (module M00051, partly present)
(1) L-Glutamine => Carbamoyl phosphate. 2 ATP + L-Glutamine + HCO3- + H2O <=> 2 ADP + Orthophosphate + L-Glutamate + Carbamoyl phosphate (R00575, EC 6.3.5.5). Catalysed by carbamoyl-phosphate synthase large subunit: carB (Pmu_17650); carbamoyl-phosphate synthase small subunit: carA (Pmu_17620).
(2) Carbamoyl phosphate => N-Carbamoyl-L-aspartate. Reaction R01397. No gene is listed for this step.
(3) N-Carbamoyl-L-aspartate <=> (S)-Dihydroorotate. Reaction R01993. No gene is listed for this step.
(4) (S)-Dihydroorotate <=> Orotate. (S)-Dihydroorotate + Quinone <=> Orotate + Hydroquinone (R01868, EC 1.3.5.2). Catalysed by dihydroorotate dehydrogenase: pyrD (Pmu_06840).
(5) Orotate + 5-Phospho-alpha-D-ribose 1-diphosphate <=> Orotidine 5'-phosphate. Orotidine 5'-phosphate + Diphosphate <=> Orotate + 5-Phospho-alpha-D-ribose 1-diphosphate (R01870, EC 2.4.2.10). Catalysed by orotate phosphoribosyltransferase: pyrE (Pmu_14570).
(6) Orotidine 5'-phosphate => UMP. Orotidine 5'-phosphate <=> UMP + CO2 (R00965, EC 4.1.1.23). Catalysed by orotidine-5'-phosphate decarboxylase: pyrF (Pmu_08780).

## Further reactions
- 3-Ureidopropionate => beta-Alanine. 3-Ureidopropionate + H2O <=> beta-Alanine + CO2 + Ammonia (R00905, EC 3.5.1.6). Catalysed by beta-ureidopropionase / N-carbamoyl-L-amino-acid hydrolase: Pmu_11530.
- (R)-3-Ureidoisobutyrate => (R)-3-Amino-2-methylpropanoate. (R)-3-Ureidoisobutyrate + H2O <=> (R)-3-Amino-2-methylpropanoate + CO2 + Ammonia (R04666, EC 3.5.1.6). Catalysed by beta-ureidopropionase / N-carbamoyl-L-amino-acid hydrolase: Pmu_11530.
- 3-Oxopropanoate => 3-Hydroxypropanoate. 3-Hydroxypropanoate + NADP+ <=> 3-Oxopropanoate + NADPH + H+ (R09289, EC 1.1.1.-). Catalysed by 3-hydroxy acid dehydrogenase / malonic semialdehyde reductase: Pmu_06460.
- Uracil => UMP. UMP + Diphosphate <=> Uracil + 5-Phospho-alpha-D-ribose 1-diphosphate (R00966, EC 2.4.2.9). Catalysed by uracil phosphoribosyltransferase: upp (Pmu_13040); pyrimidine operon attenuation protein / uracil phosphoribosyltransferase: pyrR (Pmu_21820).
- UMP => Uridine. UMP + H2O <=> Uridine + Orthophosphate (R00963, EC 3.1.3.5, 3.1.3.-). Catalysed by 5'/3'-nucleotidase: surE (Pmu_18800); pyrimidine 5'-nucleotidase: yjjG (Pmu_14530).
- Uridine => UMP. ATP + Uridine <=> ADP + UMP (R00964, EC 2.7.1.48). Catalysed by uridine kinase: udk (Pmu_02210).
- UMP => Uracil. UMP + H2O <=> Uracil + D-Ribose 5-phosphate (R12955, EC 3.2.2.10). Catalysed by pyrimidine/purine-5'-nucleotide nucleosidase: ygdH (Pmu_05440).
- Uridine => UMP. UTP + Uridine <=> UDP + UMP (R00967). Catalysed by uridine kinase: udk.
- Uridine => UMP. GTP + Uridine <=> GDP + UMP (R00968, EC 2.7.1.48). Catalysed by uridine kinase: udk.
- Uridine => UMP. ITP + Uridine <=> IDP + UMP (R00970). Catalysed by uridine kinase: udk.
- Uridine => Uracil. Uridine + H2O <=> Uracil + D-Ribose (R01080, EC 3.2.2.3). Catalysed by inosine/uridine nucleosidase: rihA (Pmu_15710).
- Uridine <=> Uracil. Uridine + Orthophosphate <=> Uracil + alpha-D-Ribose 1-phosphate (R01876, EC 2.4.2.3). Catalysed by uridine phosphorylase: udp (Pmu_18400).
- Uridine => UMP. dGTP + Uridine <=> dGDP + UMP (R01880). Catalysed by uridine kinase: udk.
- Uridine => UMP. dTTP + Uridine <=> dTDP + UMP (R02097). Catalysed by uridine kinase: udk.
- Uridine => UMP. dCTP + Uridine <=> dCDP + UMP (R02327). Catalysed by uridine kinase: udk.
- Uridine => UMP. dUTP + Uridine <=> dUDP + UMP (R02332). Catalysed by uridine kinase: udk.
- dUMP => dUDP. ATP + dUMP <=> ADP + dUDP (R02098, EC 2.7.4.9). Catalysed by dTMP kinase: tmk.
- dUMP => Deoxyuridine. dUMP + H2O <=> Deoxyuridine + Orthophosphate (R02102, EC 3.1.3.5, 3.1.3.89, 3.1.3.-). Catalysed by 5'/3'-nucleotidase: surE; 5'-deoxynucleotidase: Pmu_08190; pyrimidine 5'-nucleotidase: yjjG.
- Deoxyuridine => dUMP. ATP + Deoxyuridine <=> ADP + dUMP (R02099, EC 2.7.1.21). Catalysed by thymidine kinase: tdk (Pmu_21480).
- Deoxyuridine <=> Uracil. Deoxyuridine + Orthophosphate <=> Uracil + 2-Deoxy-D-ribose 1-phosphate (R02484, EC 2.4.2.3). Catalysed by uridine phosphorylase: udp.
- dTMP => Thymidine. dTMP + H2O <=> Thymidine + Orthophosphate (R01569, EC 3.1.3.5, 3.1.3.89, 3.1.3.-). Catalysed by 5'/3'-nucleotidase: surE; 5'-deoxynucleotidase: Pmu_08190; pyrimidine 5'-nucleotidase: yjjG.
- Thymidine => dTMP. ATP + Thymidine <=> ADP + dTMP (R01567, EC 2.7.1.21). Catalysed by thymidine kinase: tdk.
- dTMP => Thymine. dTMP + H2O <=> Thymine + 2-Deoxy-D-ribose 1-phosphate (R12956, EC 3.2.2.10). Catalysed by pyrimidine/purine-5'-nucleotide nucleosidase: ygdH.
- dTTP => dTMP. dTTP + H2O <=> dTMP + Diphosphate (R11323, EC 3.6.1.9, 3.6.1.-). Catalysed by nucleoside triphosphate diphosphatase: mazG (Pmu_19460); nucleoside triphosphate pyrophosphatase: Pmu_19290.
- UTP => UMP. UTP + H2O <=> UMP + Diphosphate (R00662, EC 3.6.1.9, 3.6.1.-). Catalysed by nucleoside triphosphate diphosphatase: mazG; nucleoside triphosphate pyrophosphatase: Pmu_19290.
- UTP => dUTP. UTP + Formate <=> dUTP + CO2 + H2O (R11635, EC 1.1.98.6). Catalysed by ribonucleoside-triphosphate reductase (formate): nrdD (Pmu_02350).
- CTP => CMP. CTP + H2O <=> CMP + Diphosphate (R00515, EC 3.6.1.9, 3.6.1.-). Catalysed by nucleoside triphosphate diphosphatase: mazG; nucleoside triphosphate pyrophosphatase: Pmu_19290.
- CMP => Cytosine. CMP + H2O <=> Cytosine + D-Ribose 5-phosphate (R00510, EC 3.2.2.10). Catalysed by pyrimidine/purine-5'-nucleotide nucleosidase: ygdH.
- Cytosine => Uracil. Cytosine + H2O <=> Uracil + Ammonia (R00974, EC 3.5.4.1). Catalysed by cytosine/creatinine deaminase: codA (Pmu_06320).
- Cytidine => CMP. ATP + Cytidine <=> ADP + CMP (R00513, EC 2.7.1.48). Catalysed by uridine kinase: udk.
- CMP => Cytidine. CMP + H2O <=> Cytidine + Orthophosphate (R00511, EC 3.1.3.5, 3.1.3.-). Catalysed by 5'/3'-nucleotidase: surE; pyrimidine 5'-nucleotidase: yjjG.
- Cytidine => CMP. UTP + Cytidine <=> UDP + CMP (R00516). Catalysed by uridine kinase: udk.
- CMP <=> CDP. ATP + CMP <=> ADP + CDP (R00512, EC 2.7.4.25). Catalysed by CMP/dCMP kinase: cmk (Pmu_08830).
- dCMP => Deoxycytidine. dCMP + H2O <=> Deoxycytidine + Orthophosphate (R01664, EC 3.1.3.5, 3.1.3.89, 3.1.3.-). Catalysed by 5'/3'-nucleotidase: surE; 5'-deoxynucleotidase: Pmu_08190; pyrimidine 5'-nucleotidase: yjjG.
- dCMP <=> dCDP. ATP + dCMP <=> ADP + dCDP (R01665, EC 2.7.4.25). Catalysed by CMP/dCMP kinase: cmk.
- 2'-Deoxy-5-hydroxymethylcytidine-5'-diphosphate => 2'-Deoxy-5-hydroxymethylcytidine-5'-triphosphate. 2'-Deoxy-5-hydroxymethylcytidine-5'-diphosphate + ATP <=> 2'-Deoxy-5-hydroxymethylcytidine-5'-triphosphate + ADP (R00139, EC 2.7.4.6). Catalysed by nucleoside-diphosphate kinase: ndk.
- Deoxycytidine => Deoxyuridine. Deoxycytidine + H2O <=> Deoxyuridine + Ammonia (R02485, EC 3.5.4.5). Catalysed by cytidine deaminase: cdd (Pmu_10470).
- dCTP => dUTP. dCTP + H2O <=> dUTP + Ammonia (R02325, EC 3.5.4.13). Catalysed by dCTP deaminase: dcd (Pmu_02220).
- Cytidine => CMP. GTP + Cytidine <=> GDP + CMP (R00517, EC 2.7.1.48). Catalysed by uridine kinase: udk.
- Cytidine => CMP. dATP + Cytidine <=> dADP + CMP (R01548). Catalysed by uridine kinase: udk.
- Cytidine => Uridine. Cytidine + H2O <=> Uridine + Ammonia (R01878, EC 3.5.4.5). Catalysed by cytidine deaminase: cdd.
- Cytidine => CMP. dGTP + Cytidine <=> dGDP + CMP (R02091). Catalysed by uridine kinase: udk.
- Cytidine => CMP. dCTP + Cytidine <=> dCDP + CMP (R02371). Catalysed by uridine kinase: udk.
- Cytidine => CMP. dUTP + Cytidine <=> dUDP + CMP (R02372). Catalysed by uridine kinase: udk.
- CTP => dCTP. CTP + Formate <=> dCTP + CO2 + H2O (R11636, EC 1.1.98.6). Catalysed by ribonucleoside-triphosphate reductase (formate): nrdD.
- 5-Methylcytosine => Thymine. 5-Methylcytosine + H2O <=> Thymine + Ammonia (R01411, EC 3.5.4.1). Catalysed by cytosine/creatinine deaminase: codA.
- 2',3'-Cyclic UMP => 3'-UMP. 2',3'-Cyclic UMP + H2O <=> 3'-UMP (R03538, EC 3.1.4.16). Catalysed by 2',3'-cyclic-nucleotide 2'-phosphodiesterase / 3'-nucleotidase: cpdB (Pmu_13310).
- 3'-UMP => Uridine. 3'-UMP + H2O <=> Uridine + Orthophosphate (R01877, EC 3.1.3.6). Catalysed by 2',3'-cyclic-nucleotide 2'-phosphodiesterase / 3'-nucleotidase: cpdB; 5'/3'-nucleotidase: surE.
- 2',3'-Cyclic CMP => 3'-CMP. 2',3'-Cyclic CMP + H2O <=> 3'-CMP (R03929, EC 3.1.4.16). Catalysed by 2',3'-cyclic-nucleotide 2'-phosphodiesterase / 3'-nucleotidase: cpdB.
- 3'-CMP => Cytidine. 3'-CMP + H2O <=> Cytidine + Orthophosphate (R02370, EC 3.1.3.6). Catalysed by 2',3'-cyclic-nucleotide 2'-phosphodiesterase / 3'-nucleotidase: cpdB; 5'/3'-nucleotidase: surE.

## Compounds on the reference map, across all species
UDP; DNA; RNA; CMP; CTP; L-Glutamine; UTP; Urea; beta-Alanine; UMP; Uracil; CDP; 5-Phospho-alpha-D-ribose 1-diphosphate; Carbamoyl phosphate; Thymine; Thymidine; 3-Oxopropanoate; dCMP; Orotate; Uridine; (S)-Dihydroorotate; dTDP; dTMP; dUMP; Cytosine; Malonate; 5,6-Dihydrouracil; N-Carbamoyl-L-aspartate; dCTP; dTTP; dUTP; Cytidine; Deoxyuridine; 2-Deoxy-D-ribose 1-phosphate; dCDP; Barbiturate; Deoxycytidine; 3',5'-Cyclic CMP; 3-Hydroxypropanoate; Orotidine 5'-phosphate; Pseudouridine 5'-phosphate; (R)-3-Amino-2-methylpropanoate; dUDP; 3'-UMP; Carbamate; Pseudouridine; Methylmalonate; 2',3'-Cyclic CMP; 2',3'-Cyclic UMP; 5-Methylcytosine; 3-Ureidopropionate; 5-Hydroxymethyldeoxycytidylate; 5-Methylbarbiturate; 3'-CMP; P1,P4-Bis(5'-uridyl) tetraphosphate; 2'-Deoxy-5-hydroxymethylcytidine-5'-diphosphate; 2'-Deoxy-5-hydroxymethylcytidine-5'-triphosphate; 3-Oxo-3-ureidopropanoate; (Z)-3-Ureidoacrylate peracid; (Z)-3-Peroxyaminoacrylate; Aminoacrylate; Ureidoacrylate; 3-Oxo-3-ureidoisobutyrate; (R)-5,6-Dihydrothymine; (R)-3-Ureidoisobutyrate; 3',5'-Cyclic UMP

## Modules complete in this genome
- Pyrimidine ribonucleotide biosynthesis, UMP => UDP/UTP,CDP/CTP (M00052)
- Deoxyribonucleotide biosynthesis, ADP/GDP/CDP/UDP => dATP/dGTP/dCTP/dUTP (M00053)
- Pyrimidine deoxyribonucleotide biosynthesis, UDP => dTTP (M00938)

## Related pathways
- Pentose phosphate pathway; Arginine biosynthesis; Alanine, aspartate and glutamate metabolism; Valine, leucine and isoleucine degradation
